# Metabolic pathways - Rathayibacter tritici (part 3 of 6)
KEGG pathway rtn01100
Organism: Rathayibacter tritici (Prokaryotes > Bacteria > Actinomycetota > Rathayibacter)
The steps and any description are KEGG's general ones. This genome's genes are matched to them by orthology.
Only part of this genome's gene assignments is listed here.

Riboflavin biosynthesis, plants and bacteria, GTP => riboflavin/FMN/FAD (module M00125, partly present)
7) 6,7-Dimethyl-8-(D-ribityl)lumazine <=> Riboflavin. 2 6,7-Dimethyl-8-(D-ribityl)lumazine <=> Riboflavin + 5-Amino-6-(1-D-ribitylamino)uracil (R00066, EC 2.5.1.9). Catalysed by riboflavin synthase: A6122_2125.
8) Riboflavin <=> FMN. ATP + Riboflavin <=> ADP + FMN (R00549, EC 2.7.1.26). Catalysed by riboflavin kinase / FMN adenylyltransferase: A6122_1685.
9) FMN <=> FAD. ATP + FMN <=> Diphosphate + FAD (R00161, EC 2.7.7.2). Catalysed by riboflavin kinase / FMN adenylyltransferase: A6122_1685.

Gluconeogenesis, oxaloacetate => fructose-6P (module M00003, partly present)
1) Oxaloacetate <=> Phosphoenolpyruvate. GTP + Oxaloacetate <=> GDP + Phosphoenolpyruvate + CO2 (R00431, EC 4.1.1.32). Catalysed by phosphoenolpyruvate carboxykinase (GTP): A6122_1987. Alternatively: ITP + Oxaloacetate <=> IDP + Phosphoenolpyruvate + CO2 (R00726, EC 4.1.1.32). Catalysed by phosphoenolpyruvate carboxykinase (GTP): A6122_1987.
2) Phosphoenolpyruvate <=> 2-Phospho-D-glycerate. Reaction R00658 (A6122_0822), as in step 9 of module M00001.
3) 2-Phospho-D-glycerate <=> 3-Phospho-D-glycerate. Reaction R01518 (A6122_0730), as in step 8 of module M00001.
4) 3-Phospho-D-glycerate <=> 3-Phospho-D-glyceroyl phosphate. Reaction R01512 (A6122_1243), as in step 7 of module M00001.
5) 3-Phospho-D-glyceroyl phosphate <=> D-Glyceraldehyde 3-phosphate. Reaction R01061 or R01063.
6) D-Glyceraldehyde 3-phosphate <=> Glycerone phosphate. Reaction R01015 (A6122_1244), as in step 5 of module M00001.
7) Glycerone phosphate + D-Glyceraldehyde 3-phosphate <=> D-Fructose 1,6-bisphosphate. Reaction R01068 (A6122_1818), as in step 4 of module M00001.
8) D-Fructose 1,6-bisphosphate <=> D-Fructose 6-phosphate. Reaction R00762 (A6122_1817, A6122_2323), as in step 6 of module M00165.

Methionine biosynthesis, aspartate => homoserine => methionine (module M00017, partly present)
1) L-Aspartate <=> 4-Phospho-L-aspartate. Reaction R00480 (A6122_2163), as in step 1 of module M00016.
2) 4-Phospho-L-aspartate <=> L-Aspartate 4-semialdehyde. Reaction R02291 (A6122_2162), as in step 2 of module M00016.
3) L-Aspartate 4-semialdehyde <=> L-Homoserine. Reaction R01773 (A6122_1754), as in step 3 of module M00018. Alternatively: Reaction R01775 (A6122_1754), as in step 3 of module M00018.
4) L-Homoserine <=> O-Succinyl-L-homoserine. Succinyl-CoA + L-Homoserine <=> CoA + O-Succinyl-L-homoserine (R01777, EC 2.3.1.46). Catalysed by homoserine O-acetyltransferase/O-succinyltransferase: A6122_1860.
5) O-Succinyl-L-homoserine <=> L-Cystathionine. O-Succinyl-L-homoserine + L-Cysteine <=> L-Cystathionine + Succinate (R03260, EC 2.5.1.48). Catalysed by cystathionine gamma-synthase: A6122_2264.
6) From the product of step 3: L-Homoserine <=> O-Phospho-L-homoserine. Reaction R01771 (A6122_1752), as in step 4 of module M00018.
7) O-Phospho-L-homoserine <=> L-Cystathionine. Reaction R13363.
8) L-Cystathionine <=> L-Homocysteine. Reaction R01286.
9) L-Homocysteine <=> L-Methionine. 5-Methyltetrahydropteroyltri-L-glutamate + L-Homocysteine <=> Tetrahydropteroyltri-L-glutamate + L-Methionine (R04405, EC 2.1.1.14). Catalysed by 5-methyltetrahydropteroyltriglutamate--homocysteine methyltransferase: A6122_1007.

Heme biosynthesis, bacteria, glutamyl-tRNA => coproporphyrin III => heme (module M00926, partly present)
1) L-Glutamyl-tRNA(Glu) <=> (S)-4-Amino-5-oxopentanoate. Reaction R04109 (A6122_0396), as in step 2 of module M00121.
2) (S)-4-Amino-5-oxopentanoate <=> 5-Aminolevulinate. Reaction R02272 (A6122_0408), as in step 3 of module M00121.
3) 5-Aminolevulinate <=> Porphobilinogen. Reaction R00036 (A6122_0407), as in step 4 of module M00121.
4) Porphobilinogen <=> Hydroxymethylbilane. Reaction R00084 (A6122_0404), as in step 5 of module M00121.
5) Hydroxymethylbilane <=> Uroporphyrinogen III. Reaction R03165 (A6122_0405), as in step 6 of module M00121.
6) Uroporphyrinogen III <=> Coproporphyrinogen III. Reaction R03197 (A6122_0397), as in step 7 of module M00121.
7) Coproporphyrinogen III <=> Coproporphyrin III. Coproporphyrinogen III + 3 Oxygen <=> Coproporphyrin III + 3 Hydrogen peroxide (R04178, EC 1.3.3.15). Catalysed by protoporphyrinogen/coproporphyrinogen III oxidase: A6122_0398.
8) Coproporphyrin III <=> Fe-coproporphyrin III. Fe-coproporphyrin III + 2 H+ <=> Coproporphyrin III + Fe2+ (R11329, EC 4.99.1.9). Catalysed by protoporphyrin/coproporphyrin ferrochelatase: A6122_0403.
9) Fe-coproporphyrin III <=> Heme. Reaction R11522.

Shikimate pathway, phosphoenolpyruvate + erythrose-4P => chorismate (module M00022, partly present)
1) Phosphoenolpyruvate + D-Erythrose 4-phosphate <=> 2-Dehydro-3-deoxy-D-arabino-heptonate 7-phosphate. Phosphoenolpyruvate + D-Erythrose 4-phosphate + H2O <=> 2-Dehydro-3-deoxy-D-arabino-heptonate 7-phosphate + Orthophosphate (R01826, EC 2.5.1.54). Catalysed by 3-deoxy-7-phosphoheptulonate synthase: A6122_1106.
2) 2-Dehydro-3-deoxy-D-arabino-heptonate 7-phosphate <=> 3-Dehydroquinate. 2-Dehydro-3-deoxy-D-arabino-heptonate 7-phosphate <=> 3-Dehydroquinate + Orthophosphate (R03083, EC 4.2.3.4). Catalysed by 3-dehydroquinate synthase: A6122_1184.
3) 3-Dehydroquinate <=> 3-Dehydroshikimate. 3-Dehydroquinate <=> 3-Dehydroshikimate + H2O (R03084, EC 4.2.1.10). Catalysed by 3-dehydroquinate dehydratase II: A6122_1988.
4) 3-Dehydroshikimate <=> Shikimate. Reaction R02413.
5) Shikimate <=> Shikimate 3-phosphate. ATP + Shikimate <=> ADP + Shikimate 3-phosphate (R02412, EC 2.7.1.71). Catalysed by shikimate kinase: A6122_1183.
6) Shikimate 3-phosphate <=> 5-O-(1-Carboxyvinyl)-3-phosphoshikimate. Phosphoenolpyruvate + Shikimate 3-phosphate <=> Orthophosphate + 5-O-(1-Carboxyvinyl)-3-phosphoshikimate (R03460, EC 2.5.1.19). Catalysed by 3-phosphoshikimate 1-carboxyvinyltransferase: A6122_1879.
7) 5-O-(1-Carboxyvinyl)-3-phosphoshikimate <=> Chorismate. 5-O-(1-Carboxyvinyl)-3-phosphoshikimate <=> Chorismate + Orthophosphate (R01714, EC 4.2.3.5). Catalysed by chorismate synthase: A6122_1182.

De novo pyrimidine biosynthesis, glutamine (+ PRPP) => UMP (module M00051, partly present)
1) L-Glutamine <=> Carbamoyl phosphate. Reaction R00575 (A6122_1196, A6122_1195), as in step 2 of module M00978.
2) Carbamoyl phosphate <=> N-Carbamoyl-L-aspartate. Carbamoyl phosphate + L-Aspartate <=> Orthophosphate + N-Carbamoyl-L-aspartate (R01397, EC 2.1.3.2). Catalysed by aspartate carbamoyltransferase catalytic subunit: A6122_1192.
3) N-Carbamoyl-L-aspartate <=> (S)-Dihydroorotate. (S)-Dihydroorotate + H2O <=> N-Carbamoyl-L-aspartate (R01993, EC 3.5.2.3). Catalysed by dihydroorotase: A6122_1193.
4) (S)-Dihydroorotate <=> Orotate. (S)-Dihydroorotate + Quinone <=> Orotate + Hydroquinone (R01868, EC 1.3.5.2). Catalysed by dihydroorotate dehydrogenase: A6122_1133.
5) Orotate + 5-Phospho-alpha-D-ribose 1-diphosphate <=> Orotidine 5'-phosphate. Orotidine 5'-phosphate + Diphosphate <=> Orotate + 5-Phospho-alpha-D-ribose 1-diphosphate (R01870, EC 2.4.2.10). Catalysed by orotate phosphoribosyltransferase: A6122_0182.
6) Orotidine 5'-phosphate <=> UMP. Orotidine 5'-phosphate <=> UMP + CO2 (R00965, EC 4.1.1.23). Catalysed by orotidine-5'-phosphate decarboxylase: A6122_1197.

Leucine degradation, leucine => acetoacetate + acetyl-CoA (module M00036, partly present)
1) L-Leucine <=> 4-Methyl-2-oxopentanoate. L-Leucine + 2-Oxoglutarate <=> 4-Methyl-2-oxopentanoate + L-Glutamate (R01090, EC 2.6.1.42). Catalysed by branched-chain amino acid aminotransferase: A6122_0931.
2) 4-Methyl-2-oxopentanoate + Enzyme N6-(lipoyl)lysine => [Dihydrolipoyllysine-residue (2-methylpropanoyl)transferase] S-(3-methylbutanoyl)dihydrolipoyllysine. 4-Methyl-2-oxopentanoate + Thiamin diphosphate <=> 3-Methyl-1-hydroxybutyl-ThPP + CO2 (R07601, EC 1.2.4.4). Catalysed by 2-oxoisovalerate dehydrogenase E1 component subunit alpha: A6122_0276; 2-oxoisovalerate dehydrogenase E1 component subunit beta: A6122_0277. Then: 3-Methyl-1-hydroxybutyl-ThPP + Enzyme N6-(lipoyl)lysine <=> [Dihydrolipoyllysine-residue (2-methylpropanoyl)transferase] S-(3-methylbutanoyl)dihydrolipoyllysine + Thiamin diphosphate (R07602, EC 1.2.4.4). Catalysed by 2-oxoisovalerate dehydrogenase E1 component subunit alpha: A6122_0276; 2-oxoisovalerate dehydrogenase E1 component subunit beta: A6122_0277.
3) [Dihydrolipoyllysine-residue (2-methylpropanoyl)transferase] S-(3-methylbutanoyl)dihydrolipoyllysine <=> 3-Methylbutanoyl-CoA + Enzyme N6-(dihydrolipoyl)lysine. 3-Methylbutanoyl-CoA + Enzyme N6-(dihydrolipoyl)lysine <=> CoA + [Dihydrolipoyllysine-residue (2-methylpropanoyl)transferase] S-(3-methylbutanoyl)dihydrolipoyllysine (R04097, EC 2.3.1.168). Catalysed by 2-oxoisovalerate dehydrogenase E2 component (dihydrolipoyl transacylase): A6122_0278.
4) Enzyme N6-(dihydrolipoyl)lysine <=> Enzyme N6-(lipoyl)lysine. Reaction R07618 (A6122_0163, A6122_1376), as in step 6 of module M00009.
5) From the product of step 3: 3-Methylbutanoyl-CoA <=> 3-Methylcrotonyl-CoA. Reaction R04095.
6) 3-Methylcrotonyl-CoA <=> 3-Methylglutaconyl-CoA. Reaction R04138.
7) 3-Methylglutaconyl-CoA <=> (S)-3-Hydroxy-3-methylglutaryl-CoA. Reaction R02085.
8) (S)-3-Hydroxy-3-methylglutaryl-CoA <=> Acetoacetate. (S)-3-Hydroxy-3-methylglutaryl-CoA <=> Acetyl-CoA + Acetoacetate (R01360, EC 4.1.3.4). Catalysed by hydroxymethylglutaryl-CoA lyase: A6122_2754.

Menaquinone biosynthesis, chorismate (+ polyprenyl-PP) => menaquinol (module M00116, partly present)
1) Chorismate <=> Isochorismate (R01717, EC 5.4.4.2). Catalysed by menaquinone-specific isochorismate synthase: A6122_2350.
2) Isochorismate <=> 2-Succinyl-5-enolpyruvyl-6-hydroxy-3-cyclohexene-1-carboxylate. Isochorismate + 2-Oxoglutarate <=> 2-Succinyl-5-enolpyruvyl-6-hydroxy-3-cyclohexene-1-carboxylate + CO2 (R08165, EC 2.2.1.9). Catalysed by 2-succinyl-5-enolpyruvyl-6-hydroxy-3-cyclohexene-1-carboxylate synthase: A6122_2352.
3) 2-Succinyl-5-enolpyruvyl-6-hydroxy-3-cyclohexene-1-carboxylate <=> (1R,6R)-6-Hydroxy-2-succinylcyclohexa-2,4-diene-1-carboxylate. Reaction R08166.
4) (1R,6R)-6-Hydroxy-2-succinylcyclohexa-2,4-diene-1-carboxylate <=> 2-Succinylbenzoate. 2-Succinylbenzoate + H2O <=> (1R,6R)-6-Hydroxy-2-succinylcyclohexa-2,4-diene-1-carboxylate (R04031, EC 4.2.1.113). Catalysed by o-succinylbenzoate synthase: A6122_2362.
5) 2-Succinylbenzoate <=> 2-Succinylbenzoyl-CoA. Reaction R04030.
6) 2-Succinylbenzoyl-CoA <=> 1,4-Dihydroxy-2-naphthoyl-CoA. 2-Succinylbenzoyl-CoA <=> 1,4-Dihydroxy-2-naphthoyl-CoA + H2O (R07263, EC 4.1.3.36). Catalysed by naphthoate synthase: A6122_2357.
7) 1,4-Dihydroxy-2-naphthoyl-CoA <=> 1,4-Dihydroxy-2-naphthoate. Reaction R07262.
8) 1,4-Dihydroxy-2-naphthoate + all-trans-Polyprenyl diphosphate <=> Demethylmenaquinol. all-trans-Polyprenyl diphosphate + 1,4-Dihydroxy-2-naphthoate <=> Demethylmenaquinol + Diphosphate + CO2 (R10757, EC 2.5.1.74). Catalysed by 1,4-dihydroxy-2-naphthoate polyprenyltransferase: A6122_2355.
9) Demethylmenaquinol <=> Menaquinol. Demethylmenaquinol + S-Adenosyl-L-methionine <=> Menaquinol + S-Adenosyl-L-homocysteine (R09736, EC 2.1.1.163). Catalysed by demethylmenaquinone methyltransferase / 2-methoxy-6-polyprenyl-1,4-benzoquinol methylase: A6122_2349.

F420 biosynthesis, archaea (module M00378, partly present)
1) 5-Amino-6-(1-D-ribitylamino)uracil <=> 5-Amino-5-(4-hydroxybenzyl)-6-(D-ribitylimino)-5,6-dihydrouracil. 5-Amino-6-(1-D-ribitylamino)uracil + L-Tyrosine + S-Adenosyl-L-methionine <=> 5-Amino-5-(4-hydroxybenzyl)-6-(D-ribitylimino)-5,6-dihydrouracil + Iminoglycine + L-Methionine + 5'-Deoxyadenosine (R12161, EC 2.5.1.147). Catalysed by FO synthase: A6122_2036.
2) 5-Amino-5-(4-hydroxybenzyl)-6-(D-ribitylimino)-5,6-dihydrouracil <=> 7,8-Didemethyl-8-hydroxy-5-deazariboflavin. 5-Amino-5-(4-hydroxybenzyl)-6-(D-ribitylimino)-5,6-dihydrouracil + S-Adenosyl-L-methionine <=> 7,8-Didemethyl-8-hydroxy-5-deazariboflavin + Ammonia + L-Methionine + 5'-Deoxyadenosine (R12162, EC 4.3.1.32). Catalysed by FO synthase: A6122_2036.
3) New starting compound: (2S)-2-Phospholactate <=> (2S)-Lactyl-2-diphospho-5'-guanosine. (2S)-2-Phospholactate + GTP <=> (2S)-Lactyl-2-diphospho-5'-guanosine + Diphosphate (R09397, EC 2.7.7.68). Catalysed by 2-phospho-L-lactate/phosphoenolpyruvate guanylyltransferase: A6122_1638.
4) (2S)-Lactyl-2-diphospho-5'-guanosine + 7,8-Didemethyl-8-hydroxy-5-deazariboflavin <=> Coenzyme F420-0. 7,8-Didemethyl-8-hydroxy-5-deazariboflavin + (2S)-Lactyl-2-diphospho-5'-guanosine <=> Coenzyme F420-0 + GMP (R09398, EC 2.7.8.28). Catalysed by LPPG:FO 2-phospho-L-lactate transferase: A6122_1538.
5) Coenzyme F420-0 <=> Coenzyme F420-1. Coenzyme F420-0 + GTP + L-Glutamate <=> Coenzyme F420-1 + GDP + Orthophosphate (R09399, EC 6.3.2.31). Catalysed by coenzyme F420-0:L-glutamate ligase / coenzyme F420-1:gamma-L-glutamate ligase: A6122_1639.
6) Coenzyme F420-1 <=> Coenzyme F420. Coenzyme F420-1 + GTP + L-Glutamate <=> Coenzyme F420 + GDP + Orthophosphate (R09400, EC 6.3.2.34). Catalysed by coenzyme F420-0:L-glutamate ligase / coenzyme F420-1:gamma-L-glutamate ligase: A6122_1639.

Trehalose biosynthesis, D-glucose-1P => trehalose (module M00565, partly present)
1) D-Glucose 1-phosphate <=> ADP-glucose. ATP + D-Glucose 1-phosphate <=> Diphosphate + ADP-glucose (R00948, EC 2.7.7.27). Catalysed by glucose-1-phosphate adenylyltransferase: A6122_1267.
2) ADP-glucose <=> Amylose. Reaction R02421.
3) Amylose <=> Starch (R02110, EC 2.4.1.18). Catalysed by 1,4-alpha-glucan branching enzyme: A6122_1466.
4) Starch <=> Maltodextrin. Starch + n H2O <=> (n+1) Maltodextrin (R11261, EC 3.2.1.68). Catalysed by isoamylase: A6122_0330, A6122_1282.
5) Maltodextrin <=> 1-alpha-D-[(1->4)-alpha-D-Glucosyl](n-1)-alpha-D-glucopyranoside (R01824, EC 5.4.99.15). Catalysed by (1->4)-alpha-D-glucan 1-alpha-D-glucosylmutase: A6122_1283.
6) 1-alpha-D-[(1->4)-alpha-D-Glucosyl](n-1)-alpha-D-glucopyranoside <=> alpha,alpha-Trehalose. 1-alpha-D-[(1->4)-alpha-D-Glucosyl](n-1)-alpha-D-glucopyranoside + H2O <=> alpha,alpha-Trehalose + Maltodextrin (R11256, EC 3.2.1.141). Catalysed by maltooligosyltrehalose trehalohydrolase: A6122_1284.

NAD biosynthesis, tryptophan => quinolinate => NAD (module M00912, partly present)
1) L-Tryptophan <=> L-Formylkynurenine. L-Tryptophan + Oxygen <=> L-Formylkynurenine (R00678, EC 1.13.11.11). Catalysed by tryptophan 2,3-dioxygenase: A6122_0092.
2) L-Formylkynurenine <=> L-Kynurenine. Reaction R01959.
3) L-Kynurenine <=> 3-Hydroxy-L-kynurenine. Reaction R01960.
4) 3-Hydroxy-L-kynurenine <=> 3-Hydroxyanthranilate. 3-Hydroxy-L-kynurenine + H2O <=> 3-Hydroxyanthranilate + L-Alanine (R02668, EC 3.7.1.3). Catalysed by kynureninase: A6122_2558.
5) 3-Hydroxyanthranilate <=> 2-Amino-3-carboxymuconate semialdehyde. Reaction R02665.
6) 2-Amino-3-carboxymuconate semialdehyde <=> Quinolinate. Quinolinate + H2O <=> 2-Amino-3-carboxymuconate semialdehyde (R04293). Non-enzymatic.
7) Quinolinate <=> Nicotinate D-ribonucleotide. Reaction R03348 (A6122_1795), as in step 3 of module M00115.
8) Nicotinate D-ribonucleotide <=> Deamino-NAD+. Reaction R03005 (A6122_1392), as in step 4 of module M00115.
9) Deamino-NAD+ <=> NAD+. Reaction R00189 (A6122_0157), as in step 5 of module M00115.

Tryptophan biosynthesis, chorismate => tryptophan (module M00023, partly present)
1) Chorismate <=> Anthranilate. Reaction R00985 or R00986.
2) Anthranilate <=> N-(5-Phospho-D-ribosyl)anthranilate. N-(5-Phospho-D-ribosyl)anthranilate + Diphosphate <=> Anthranilate + 5-Phospho-alpha-D-ribose 1-diphosphate (R01073, EC 2.4.2.18). Catalysed by anthranilate phosphoribosyltransferase: A6122_1144.
3) N-(5-Phospho-D-ribosyl)anthranilate <=> 1-(2-Carboxyphenylamino)-1-deoxy-D-ribulose 5-phosphate (R03509, EC 5.3.1.24). Catalysed by phosphoribosyl isomerase A: A6122_1013.
4) 1-(2-Carboxyphenylamino)-1-deoxy-D-ribulose 5-phosphate <=> Indoleglycerol phosphate. 1-(2-Carboxyphenylamino)-1-deoxy-D-ribulose 5-phosphate <=> Indoleglycerol phosphate + CO2 + H2O (R03508, EC 4.1.1.48). Catalysed by indole-3-glycerol phosphate synthase: A6122_1212.
5) Indoleglycerol phosphate <=> L-Tryptophan. L-Serine + Indoleglycerol phosphate <=> L-Tryptophan + D-Glyceraldehyde 3-phosphate + H2O (R02722, EC 4.2.1.20). Catalysed by tryptophan synthase alpha chain: A6122_1214; tryptophan synthase beta chain: A6122_1213.

Ascorbate biosynthesis, animals, glucose-1P => ascorbate (module M00129, partly present)
1) D-Glucose 1-phosphate <=> UDP-glucose. Reaction R00289 (A6122_2016), as in step 3 of module M00549.
2) UDP-glucose <=> UDP-glucuronate. UDP-glucose + H2O + 2 NAD+ <=> UDP-glucuronate + 2 NADH + 2 H+ (R00286, EC 1.1.1.22). Catalysed by UDPglucose 6-dehydrogenase: A6122_2153.
3) UDP-glucuronate <=> beta-D-Glucuronoside. Reaction R01383.
4) beta-D-Glucuronoside <=> D-Glucuronate. Reaction R01478.
5) D-Glucuronate <=> L-Gulonate. L-Gulonate + NADP+ <=> D-Glucuronate + NADPH + H+ (R01481, EC 1.1.1.2). Catalysed by alcohol dehydrogenase (NADP+): A6122_2559.
6) L-Gulonate <=> L-Gulono-1,4-lactone. L-Gulono-1,4-lactone + H2O <=> L-Gulonate (R02933, EC 3.1.1.17). Catalysed by gluconolactonase: A6122_2724.
7) L-Gulono-1,4-lactone => Ascorbate. Reaction R03184 then R00647 or R10053.

Pyrimidine degradation, uracil => beta-alanine, thymine => 3-aminoisobutanoate (module M00046, partly present)
1) Uracil <=> 5,6-Dihydrouracil. Reaction R00978 or R00977.
2) 5,6-Dihydrouracil <=> 3-Ureidopropionate. 5,6-Dihydrouracil + H2O <=> 3-Ureidopropionate (R02269, EC 3.5.2.2). Catalysed by dihydropyrimidinase: A6122_1536.
3) 3-Ureidopropionate <=> beta-Alanine. 3-Ureidopropionate + H2O <=> beta-Alanine + CO2 + Ammonia (R00905, EC 3.5.1.6). Catalysed by beta-ureidopropionase: A6122_1537.
4) New starting compound: Thymine <=> (R)-5,6-Dihydrothymine. Reaction R01415 or R11026.
5) (R)-5,6-Dihydrothymine <=> (R)-3-Ureidoisobutyrate. (R)-5,6-Dihydrothymine + H2O <=> (R)-3-Ureidoisobutyrate (R03055, EC 3.5.2.2). Catalysed by dihydropyrimidinase: A6122_1536.
6) (R)-3-Ureidoisobutyrate <=> (R)-3-Amino-2-methylpropanoate. (R)-3-Ureidoisobutyrate + H2O <=> (R)-3-Amino-2-methylpropanoate + CO2 + Ammonia (R04666, EC 3.5.1.6). Catalysed by beta-ureidopropionase: A6122_1537.

ADP-LDmanHep biosynthesis, sedoheptulose-7P => ADP-LDmanHep (module M00064, partly present)
1) Sedoheptulose 7-phosphate <=> D-glycero-beta-D-manno-Heptose 7-phosphate (R05645, EC 5.3.1.28). Catalysed by D-sedoheptulose 7-phosphate isomerase: A6122_0943.
2) D-glycero-beta-D-manno-Heptose 7-phosphate <=> D-glycero-beta-D-manno-Heptose 1,7-bisphosphate. ATP + D-glycero-beta-D-manno-Heptose 7-phosphate <=> ADP + D-glycero-beta-D-manno-Heptose 1,7-bisphosphate (R05646, EC 2.7.1.167). Catalysed by D-beta-D-heptose 7-phosphate kinase / D-beta-D-heptose 1-phosphate adenosyltransferase: A6122_0937, A6122_0942.
3) D-glycero-beta-D-manno-Heptose 1,7-bisphosphate <=> D-glycero-beta-D-manno-Heptose 1-phosphate. D-glycero-beta-D-manno-Heptose 1,7-bisphosphate + H2O <=> D-glycero-beta-D-manno-Heptose 1-phosphate + Orthophosphate (R05647, EC 3.1.3.82). Catalysed by D-glycero-D-manno-heptose 1,7-bisphosphate phosphatase: A6122_0947.
4) D-glycero-beta-D-manno-Heptose 1-phosphate <=> ADP-D-glycero-beta-D-manno-heptose. ATP + D-glycero-beta-D-manno-Heptose 1-phosphate <=> Diphosphate + ADP-D-glycero-beta-D-manno-heptose (R05644, EC 2.7.7.70). Catalysed by D-beta-D-heptose 7-phosphate kinase / D-beta-D-heptose 1-phosphate adenosyltransferase: A6122_0937, A6122_0942.
5) ADP-D-glycero-beta-D-manno-heptose <=> ADP-L-glycero-beta-D-manno-heptose. Reaction R05176.

Pantothenate biosynthesis, valine/L-aspartate => pantothenate (module M00119, partly present)
1) L-Valine <=> 3-Methyl-2-oxobutanoic acid. Reaction R01214 (A6122_0931), as in step 5 of module M00019.
2) 3-Methyl-2-oxobutanoic acid <=> 2-Dehydropantoate. 5,10-Methylenetetrahydrofolate + 3-Methyl-2-oxobutanoic acid + H2O <=> Tetrahydrofolate + 2-Dehydropantoate (R01226, EC 2.1.2.11). Catalysed by 3-methyl-2-oxobutanoate hydroxymethyltransferase: A6122_1384.
3) 2-Dehydropantoate <=> (R)-Pantoate. (R)-Pantoate + NADP+ <=> 2-Dehydropantoate + NADPH + H+ (R02472, EC 1.1.1.169). Catalysed by 2-dehydropantoate 2-reductase: A6122_1689.
4) New starting compound: L-Aspartate <=> beta-Alanine. Reaction R00489.
5) (R)-Pantoate + beta-Alanine <=> Pantothenate. ATP + (R)-Pantoate + beta-Alanine <=> AMP + Diphosphate + Pantothenate (R02473, EC 6.3.2.1). Catalysed by pantoate--beta-alanine ligase: A6122_2459.

Purine degradation, xanthine => urea (module M00546, partly present)
1) Xanthine <=> Urate. Reaction R02103 or R02107.
2) Urate <=> 5-Hydroxyisourate. Urate + Oxygen + H2O <=> 5-Hydroxyisourate + Hydrogen peroxide (R02106, EC 1.7.3.3). Catalysed by urate oxidase: A6122_1518.
3) 5-Hydroxyisourate <=> 5-Hydroxy-2-oxo-4-ureido-2,5-dihydro-1H-imidazole-5-carboxylate. 5-Hydroxyisourate + H2O <=> 5-Hydroxy-2-oxo-4-ureido-2,5-dihydro-1H-imidazole-5-carboxylate (R06601, EC 3.5.2.17). Catalysed by 5-hydroxyisourate hydrolase: A6122_1521.
4) 5-Hydroxy-2-oxo-4-ureido-2,5-dihydro-1H-imidazole-5-carboxylate <=> (S)-Allantoin. 5-Hydroxy-2-oxo-4-ureido-2,5-dihydro-1H-imidazole-5-carboxylate <=> (S)-Allantoin + CO2 (R06604, EC 4.1.1.97). Catalysed by 2-oxo-4-hydroxy-4-carboxy-5-ureidoimidazoline decarboxylase: A6122_1522.
5) (S)-Allantoin <=> Allantoate. (S)-Allantoin + H2O <=> Allantoate (R02425, EC 3.5.2.5). Catalysed by allantoinase: A6122_1517.
6) Allantoate <=> Urea. Reaction R02422.

Fatty acid biosynthesis, initiation (module M00082, partly present)
1) Acetyl-CoA <=> Malonyl-CoA. ATP + Acetyl-CoA + HCO3- <=> ADP + Orthophosphate + Malonyl-CoA (R00742, EC 6.4.1.2). Catalysed by acetyl-CoA/propionyl-CoA/long-chain acyl-CoA carboxylase, biotin carboxylase, biotin carboxyl carrier protein: A6122_1953.
2) Malonyl-CoA <=> Malonyl-[acyl-carrier protein]. Malonyl-CoA + Acyl-carrier protein <=> CoA + Malonyl-[acyl-carrier protein] (R01626, EC 2.3.1.39). Catalysed by [acyl-carrier-protein] S-malonyltransferase: A6122_1546.
3) From the substrate of step 1: Acetyl-CoA <=> Acetyl-[acyl-carrier protein]. Reaction R01624.
4) Acetyl-[acyl-carrier protein] + Malonyl-[acyl-carrier protein] <=> Acetoacetyl-[acp]. Acetyl-[acyl-carrier protein] + Malonyl-[acyl-carrier protein] <=> Acetoacetyl-[acp] + CO2 + Acyl-carrier protein (R04355, EC 2.3.1.179). Catalysed by 3-oxoacyl-[acyl-carrier-protein] synthase II: A6122_1549.
  Alternative to steps 3-4: Acetyl-CoA + Malonyl-[acyl-carrier protein] <=> Acetoacetyl-[acp]. Acetyl-CoA + Malonyl-[acyl-carrier protein] <=> Acetoacetyl-[acp] + CoA + CO2 (R10707, EC 2.3.1.180). Catalysed by 3-oxoacyl-[acyl-carrier-protein] synthase III: A6122_1547, A6122_2009, A6122_2833.

Molybdenum cofactor biosynthesis, GTP => molybdenum cofactor (module M00880, partly present)
1) GTP <=> (8S)-3',8-Cyclo-7,8-dihydroguanosine 5'-triphosphate. GTP + S-Adenosyl-L-methionine + Reduced acceptor <=> (8S)-3',8-Cyclo-7,8-dihydroguanosine 5'-triphosphate + 5'-Deoxyadenosine + L-Methionine + Acceptor (R09394, EC 4.1.99.22). Catalysed by GTP 3',8-cyclase: A6122_1508.
2) (8S)-3',8-Cyclo-7,8-dihydroguanosine 5'-triphosphate <=> Precursor Z. (8S)-3',8-Cyclo-7,8-dihydroguanosine 5'-triphosphate + H2O <=> Precursor Z + Diphosphate (R11372, EC 4.6.1.17). Catalysed by cyclic pyranopterin monophosphate synthase: A6122_1510.
3) Precursor Z <=> Molybdopterin. Precursor Z + 2 Thiocarboxy-[sulfur-carrier protein] <=> Molybdopterin + 2 Sulfur-carrier protein (R09395, EC 2.8.1.12). Catalysed by molybdopterin synthase catalytic subunit: A6122_1512.
4) Molybdopterin <=> Adenylated molybdopterin. Reaction R09726.
5) Adenylated molybdopterin <=> Molybdoenzyme molybdenum cofactor. Adenylated molybdopterin + Molybdate <=> Molybdoenzyme molybdenum cofactor + AMP + H2O (R09735, EC 2.10.1.1). Catalysed by molybdopterin molybdotransferase: A6122_1509, A6122_2169.

Proline metabolism (module M00972, partly present)
1) L-Ornithine <=> L-Glutamate 5-semialdehyde. L-Ornithine + 2-Oxoglutarate <=> L-Glutamate 5-semialdehyde + L-Glutamate (R00667, EC 2.6.1.13). Catalysed by ornithine--oxo-acid transaminase: A6122_2573.
2) L-Glutamate 5-semialdehyde <=> (S)-1-Pyrroline-5-carboxylate. L-Glutamate 5-semialdehyde <=> (S)-1-Pyrroline-5-carboxylate + H2O (R03314). Non-enzymatic.
3) (S)-1-Pyrroline-5-carboxylate <=> L-Proline. L-Proline + NAD+ <=> (S)-1-Pyrroline-5-carboxylate + NADH + H+ (R01248, EC 1.5.1.2). Catalysed by pyrroline-5-carboxylate reductase: A6122_2378. Alternatively: L-Proline + NADP+ <=> (S)-1-Pyrroline-5-carboxylate + NADPH + H+ (R01251, EC 1.5.1.2). Catalysed by pyrroline-5-carboxylate reductase: A6122_2378.
4) L-Proline <=> (S)-1-Pyrroline-5-carboxylate. Reaction R01253 (A6122_0301, A6122_0420), as in step 1 of module M00970.

Adenine ribonucleotide degradation, AMP => Urate (module M00958, partly present)
1) AMP <=> IMP. Reaction R00181.
2) IMP <=> Inosine. IMP + H2O <=> Inosine + Orthophosphate (R01126, EC 3.1.3.5). Catalysed by 5'-nucleotidase: A6122_2112, A6122_2603; 5'-nucleotidase: A6122_0185.
3) From the substrate of step 1: AMP <=> Adenosine. AMP + H2O <=> Adenosine + Orthophosphate (R00183, EC 3.1.3.5). Catalysed by 5'-nucleotidase: A6122_2112, A6122_2603; 5'-nucleotidase: A6122_0185.
4) Adenosine <=> Inosine. Adenosine + H2O <=> Inosine + Ammonia (R01560, EC 3.5.4.4). Catalysed by adenosine deaminase: A6122_1959.
5) Inosine <=> Hypoxanthine. Inosine + Orthophosphate <=> Hypoxanthine + alpha-D-Ribose 1-phosphate (R01863, EC 2.4.2.1). Catalysed by purine-nucleoside phosphorylase: A6122_1955.
6) Hypoxanthine <=> Xanthine. Reaction R01768 or R01769.
7) Xanthine <=> Urate. Reaction R02103 or R02107.

Phenylalanine biosynthesis, chorismate => phenylpyruvate => phenylalanine (module M00024, partly present)
1) Chorismate <=> Prephenate (R01715, EC 5.4.99.5). Catalysed by chorismate mutase: A6122_2662; chorismate mutase: A6122_0447.
2) Prephenate <=> Phenylpyruvate. Prephenate <=> Phenylpyruvate + H2O + CO2 (R01373, EC 4.2.1.51). Catalysed by prephenate dehydratase: A6122_0533.
3) Phenylpyruvate <=> L-Phenylalanine. L-Phenylalanine + 2-Oxoglutarate <=> Phenylpyruvate + L-Glutamate (R00694, EC 2.6.1.1, 2.6.1.9). Catalysed by aspartate aminotransferase: A6122_0638, A6122_2312; histidinol-phosphate aminotransferase: A6122_0275, A6122_1010.

Tyrosine biosynthesis, chorismate => HPP => tyrosine (module M00025, partly present)
1) Chorismate <=> Prephenate. Reaction R01715 (A6122_2662, A6122_0447), as in step 1 of module M00024.
2) Prephenate <=> 3-(4-Hydroxyphenyl)pyruvate. Prephenate + NAD+ <=> 3-(4-Hydroxyphenyl)pyruvate + CO2 + NADH + H+ (R01728, EC 1.3.1.12). Catalysed by prephenate dehydrogenase: A6122_1046.
3) 3-(4-Hydroxyphenyl)pyruvate <=> L-Tyrosine. L-Tyrosine + 2-Oxoglutarate <=> 3-(4-Hydroxyphenyl)pyruvate + L-Glutamate (R00734, EC 2.6.1.1, 2.6.1.9). Catalysed by aspartate aminotransferase: A6122_0638, A6122_2312; histidinol-phosphate aminotransferase: A6122_0275, A6122_1010.

GABA (gamma-Aminobutyrate) shunt (module M00027, partly present)
1) L-Glutamate <=> 4-Aminobutanoate. Reaction R00261.
2) 4-Aminobutanoate <=> Succinate semialdehyde. 4-Aminobutanoate + 2-Oxoglutarate <=> Succinate semialdehyde + L-Glutamate (R01648, EC 2.6.1.19). Catalysed by 4-aminobutyrate aminotransferase / (S)-3-amino-2-methylpropionate transaminase / 5-aminovalerate transaminase: A6122_1702, A6122_1705.
3) Succinate semialdehyde <=> Succinate. Succinate semialdehyde + NAD+ + H2O <=> Succinate + NADH + H+ (R00713, EC 1.2.1.16). Catalysed by succinate-semialdehyde dehydrogenase / glutarate-semialdehyde dehydrogenase: A6122_2133. Alternatively: Succinate semialdehyde + NADP+ + H2O <=> Succinate + NADPH + H+ (R00714, EC 1.2.1.16, 1.2.1.79). Catalysed by succinate-semialdehyde dehydrogenase / glutarate-semialdehyde dehydrogenase: A6122_2133.

Methionine degradation (module M00035, partly present)
1) L-Methionine <=> S-Adenosyl-L-methionine. Orthophosphate + Diphosphate + S-Adenosyl-L-methionine <=> ATP + L-Methionine + H2O (R00177, EC 2.5.1.6). Catalysed by S-adenosylmethionine synthetase: A6122_1201.
2) S-Adenosyl-L-methionine <=> S-Adenosyl-L-homocysteine. S-Adenosyl-L-methionine + DNA cytosine <=> S-Adenosyl-L-homocysteine + 5-Methylcytosine in DNA (R04858, EC 2.1.1.37). Catalysed by DNA (cytosine-5)-methyltransferase 1: A6122_0175, A6122_0243.
3) S-Adenosyl-L-homocysteine <=> L-Homocysteine. Reaction R00192.
4) L-Serine + L-Homocysteine <=> L-Cystathionine. L-Serine + L-Homocysteine <=> L-Cystathionine + H2O (R01290, EC 4.2.1.22). Catalysed by cystathionine beta-synthase: A6122_2265.

C1-unit interconversion, prokaryotes (module M00140, partly present)
1) Tetrahydrofolate <=> 5,10-Methylenetetrahydrofolate. 5,10-Methylenetetrahydrofolate + Glycine + H2O <=> Tetrahydrofolate + L-Serine (R00945, EC 2.1.2.1). Catalysed by glycine hydroxymethyltransferase: A6122_0699.
2) 5,10-Methylenetetrahydrofolate <=> 5,10-Methenyltetrahydrofolate. 5,10-Methylenetetrahydrofolate + NADP+ <=> 5,10-Methenyltetrahydrofolate + NADPH (R01220, EC 1.5.1.5). Catalysed by methylenetetrahydrofolate dehydrogenase (NADP+) / methenyltetrahydrofolate cyclohydrolase: A6122_0700.
3) 5,10-Methenyltetrahydrofolate <=> 10-Formyltetrahydrofolate. 5,10-Methenyltetrahydrofolate + H2O <=> 10-Formyltetrahydrofolate + H+ (R01655, EC 3.5.4.9). Catalysed by methylenetetrahydrofolate dehydrogenase (NADP+) / methenyltetrahydrofolate cyclohydrolase: A6122_0700.
4) 10-Formyltetrahydrofolate <=> Tetrahydrofolate. Reaction R00943.

Isoleucine biosynthesis, pyruvate => 2-oxobutanoate (module M00535, partly present)
1) Pyruvate <=> (R)-2-Methylmalate. Reaction R07399.
